One subsystem of AGORA2 Streptococcus agalactiae BSU447, a genome-scale metabolic model of Streptococcus agalactiae BSU447, version 2.01: 7 reactions and 15 genes.

1. 2-Hydroxybutyrate:NAD+ Oxidoreductase, EC 1.1.1.27
   2-Hydroxybutyrate + NAD+ ⇌ 2-Oxobutanoate + H+ + NADH  (cytosol)
   Genes: QOR44_RS04470 or SAG0096_RS111780 or WP_000197059.1 or SAG0096_RS113950
   Rhea 36374; KEGG R01000; MetaNetX MNXR94796

2. 2-Oxobutanoate formate lyase, EC 2.3.1.54
   2-Oxobutanoate + CoA → Formate + Propanoyl-CoA  (cytosol)
   Genes: SAG0096_RS116205 or SAG0096_RS118525
   MetaNetX MNXR3938

3. Phosphate acetyltransferase, EC 2.3.1.8
   phosphate + Propanoyl-CoA → CoA + Propanoyl phosphate  (cytosol)
   Genes: SAG0096_RS114560 or WP_032457461.1
   MetaNetX MNXR4501

4. Propionate kinase, EC 2.7.2.1
   ADP + Propanoyl phosphate ⇌ ATP + Propionate  (cytosol)
   Genes: SAG0096_RS113500 or WP_000047534.1
   MetaNetX MNXR4375

5. Acetoacetyl Coenzyme A:Acetate Coa-Transferase, EC 6.2.1.16
   Acetoacetate + ATP + CoA → Acetoacetyl-CoA + AMP + Diphosphate  (cytosol)
   Genes: (SAG0096_RS121390 or WP_000894048.1) and unknown gene
   Rhea 16120; KEGG R01357; MetaNetX MNXR95136

6. ATP:branched-chain-fatty-acid 1-phosphotransferase
   ATP + H+ + Isobutyrate, 2-Methylpropanoate ⇌ 2-Methylpropanoyl phosphate + ADP  (cytosol)
   Genes: QOR44_RS01920

7. 3-Oxopropanoate:NADP+ oxidoreductase (decarboxylating, CoA-acetylating)
   CoA + 3-oxopropanoate + NADP+ ⇌ H+ + Malonyl-CoA + NADPH  (cytosol)
   Genes: WP_000542446.1 or SAG0096_RS120950
   MetaNetX MNXR8994

Genes: QOR44_RS04470, SAG0096_RS111780, WP_000197059.1, SAG0096_RS113950, SAG0096_RS121390, WP_000894048.1, QOR44_RS01920, WP_000542446.1, SAG0096_RS120950, SAG0096_RS116205, SAG0096_RS118525, SAG0096_RS113500, WP_000047534.1, SAG0096_RS114560, WP_032457461.1

Subsystem: Propanoate metabolism